Xenobiotics metabolism in Lactobacillus iners UPII 143 D
Subsystem of AGORA2 Lactobacillus iners UPII 143 D, a genome-scale metabolic model of Lactobacillus iners UPII 143 D, version 2.01. It holds 17 reactions and 13 genes.
Reactions are grouped by the subsystem they have in other AGORA2 strains.

- Aldophosphamide + H+ + NADH ⇌ Alcophosphamide + NAD+ in the cytoplasm. alcophosphamide:NAD+ oxidoreductase, encoded by HMPREF0522_RS03200.
- cis-3-Chloro-2-propene-1-ol + NAD+ ⇌ cis-3-Chloroallyl aldehyde + H+ + NADH in the cytoplasm. cis-3-Chloro-2-propene-1-ol:NAD+ oxidoreductase, encoded by HMPREF0522_RS03200.
- Cyclopropylmelamine + H2O + H+ ⇌ N-Cyclopropylammeline + Ammonium in the cytoplasm. Cyromazine hydrolase, encoded by HMPREF0522_RS04735.
- N-Cyclopropylammeline + H2O + H+ ⇌ N-Cyclopropylammelide + Ammonium in the cytoplasm. N-Cyclopropylammeline Hydrolase, encoded by HMPREF0522_RS04735.
- N-Cyclopropylammelide + H2O + H+ ⇌ Cyanuric acid + Cyclopropylamine in the cytoplasm. N-Cyclopropylammelide Hydrolase, encoded by HMPREF0522_RS04735.
- Dichloromethane + H2O ⇌ 2 Hydrochloric Acid + formaldehyde in the cytoplasm. Dichloromethane chloride-lyase (chloride-hydrolysing), encoded by WP_006732719.1 or HMPREF0522_RS01025.
- 5-Deoxy-5-fluorocytidine + H2O + H+ ⇌ 5-Deoxy-5-fluorouridine + Ammonium in the cytoplasm. 5-deoxy-5-fluorocytidine aminohydrolase, encoded by HMPREF0522_RS02665.
- N-Formimino-L-aspartate ⇌ H2O + Imidazolone acetate in the cytoplasm. N-Formimino-L-aspartate hydroxylase, encoded by HMPREF0522_RS03580.
- H2O + 2-(2-Hydroxyphenyl)benzenesulfinate ⇌ 2-Hydroxybiphenyl + H+ + Sulfite in the cytoplasm. 2-hydroxybiphenyl-2-sulfinate sulfohydrolase, encoded by HMPREF0522_RS00380.
- epsilon-Caprolactam + H2O ⇌ 6-Aminohexanoate in the cytoplasm. 2-Hydroxy-cyclohexan-1-one amidohydrolase, encoded by HMPREF0522_RS03580.
- Chloral Hydrate + H+ + NADH → Trichloroethanol + H2O + NAD+ in the cytoplasm. Trichloroethanol:NAD+ Oxidoreductase (EC 1.1.1.1), encoded by HMPREF0522_RS03200.
- 4-Hydroxy-5-phenyltetrahydro-1,3-oxazin-2-one + NAD+ ⇌ 5-Phenyl-1,3-oxazinane-2,4-dione + H+ + NADH in the cytoplasm. 4-hydroxy-5-phenyltetrahydro-1,3-oxazin-2-one:NAD+ oxidoreductase, encoded by HMPREF0522_RS03200.
- ATP + Deoxy-5-methylcytidylate ⇌ 5-Methyldeoxycytidine diphosphate + ADP in the cytoplasm. ATP:5-methyldeoxycytidine-5-phosphate phosphotransferase, encoded by pyrH.
- 2-Phenyl-1,3-propanediol monocarbamate + NAD+ ⇌ 3-Carbamoyl-2-phenylpropionaldehyde + H+ + NADH in the cytoplasm. 2-phenyl-1,3-propanediol monocarbamate:NAD+ oxidoreductase, encoded by HMPREF0522_RS03200.
- ATP + Streptomycin ⇌ ADP + Streptomycin 6-phosphate in the cytoplasm. ATP:streptomycin 6-phosphotransferase, encoded by HMPREF0522_RS05340 or HMPREF0522_RS05345 or G6Z82_RS00165.
- NAD+ + trans-3-Chloro-2-propene-1-ol ⇌ H+ + NADH + trans-3-Chloroallyl aldehyde in the cytoplasm. trans-3-Chloro-2-propene-1-ol:NAD+ oxidoreductase, encoded by HMPREF0522_RS03200.
- ATP + Viomycin ⇌ ADP + H+ + O-Phosphoviomycin in the cytoplasm. ATP:viomycin O-phosphotransferase, encoded by WP_006729629.1 or WP_006732882.1.

Genes: HMPREF0522_RS03200, HMPREF0522_RS04735, WP_006732719.1, HMPREF0522_RS01025, HMPREF0522_RS02665, HMPREF0522_RS03580, HMPREF0522_RS00380, pyrH, HMPREF0522_RS05340, HMPREF0522_RS05345, G6Z82_RS00165, WP_006729629.1, WP_006732882.1